Pathway: Folate biosynthesis - Geothrix sp. L227-G1
KEGG pathway get00790
Organism: Geothrix sp. L227-G1 (Prokaryotes > Bacteria > Acidobacteriota > Geothrix)
Genes are placed on KEGG's reference pathway by orthology. The organism may not use every step.
Only part of this genome's gene assignments is listed here.
Class: Metabolism > Metabolism of cofactors and vitamins

PreQ1 biosynthesis, GTP => 7-Aminomethyl-7-deazaguanine (module M00988, complete in this genome):
Step 1: GTP => Formamidopyrimidine nucleoside triphosphate. GTP + H2O <=> Formamidopyrimidine nucleoside triphosphate (R00428, EC 3.5.4.16). Catalysed by GTP cyclohydrolase IA: QOZ81_002977.
Step 2: Formamidopyrimidine nucleoside triphosphate => 2,5-Diaminopyrimidine nucleoside triphosphate. Formamidopyrimidine nucleoside triphosphate + H2O <=> 2,5-Diaminopyrimidine nucleoside triphosphate + Formate (R05046, EC 3.5.4.16). Catalysed by GTP cyclohydrolase IA: QOZ81_002977.
Step 3: 2,5-Diaminopyrimidine nucleoside triphosphate <=> 2,5-Diamino-6-(5'-triphosphoryl-3',4'-trihydroxy-2'-oxopentyl)-amino-4-oxopyrimidine (R05048, EC 3.5.4.16). Catalysed by GTP cyclohydrolase IA: QOZ81_002977.
Step 4: 2,5-Diamino-6-(5'-triphosphoryl-3',4'-trihydroxy-2'-oxopentyl)-amino-4-oxopyrimidine => 7,8-Dihydroneopterin 3'-triphosphate. 7,8-Dihydroneopterin 3'-triphosphate + H2O <=> 2,5-Diamino-6-(5'-triphosphoryl-3',4'-trihydroxy-2'-oxopentyl)-amino-4-oxopyrimidine (R04639, EC 3.5.4.16). Catalysed by GTP cyclohydrolase IA: QOZ81_002977.
Step 5: 7,8-Dihydroneopterin 3'-triphosphate => 6-Carboxy-5,6,7,8-tetrahydropterin. 7,8-Dihydroneopterin 3'-triphosphate + H2O <=> 6-Carboxy-5,6,7,8-tetrahydropterin + Acetaldehyde + Triphosphate (R09959, EC 4.1.2.50). Catalysed by 6-pyruvoyltetrahydropterin/6-carboxytetrahydropterin synthase: queD (QOZ81_002925).
Step 6: 6-Carboxy-5,6,7,8-tetrahydropterin => 7-Carboxy-7-carbaguanine. Reaction R10002.
Step 7: 7-Carboxy-7-carbaguanine => 7-Cyano-7-carbaguanine. 2 ATP + Ammonia + 7-Carboxy-7-carbaguanine <=> 2 AMP + 2 Diphosphate + 7-Cyano-7-carbaguanine (R09978, EC 6.3.4.20). Catalysed by 7-cyano-7-deazaguanine synthase: queC (QOZ81_000150).
Step 8: 7-Cyano-7-carbaguanine => 7-Aminomethyl-7-carbaguanine. 7-Aminomethyl-7-carbaguanine + 2 NADP+ <=> 7-Cyano-7-carbaguanine + 2 NADPH + 2 H+ (R07605, EC 1.7.1.13). Catalysed by 7-cyano-7-deazaguanine reductase: queF (QOZ81_000152).

Further reactions:
* 6-(Hydroxymethyl)-7,8-dihydropterin => 6-Hydroxymethyl-7,8-dihydropterin diphosphate. ATP + 6-(Hydroxymethyl)-7,8-dihydropterin <=> AMP + 6-Hydroxymethyl-7,8-dihydropterin diphosphate (R03503, EC 2.7.6.3). Catalysed by 2-amino-4-hydroxy-6-hydroxymethyldihydropteridine diphosphokinase: folK (QOZ81_000154).
* GTP => 2,5-Diamino-6-(5-phospho-D-ribosylamino)pyrimidin-4(3H)-one. GTP + 4 H2O <=> Formate + 2,5-Diamino-6-(5-phospho-D-ribosylamino)pyrimidin-4(3H)-one + 2 Orthophosphate (R00425, EC 3.5.4.25). Catalysed by 3,4-dihydroxy 2-butanone 4-phosphate synthase / GTP cyclohydrolase II: ribB (QOZ81_002204).
* 7,8-Dihydroneopterin 3'-triphosphate => 6-Pyruvoyltetrahydropterin. 7,8-Dihydroneopterin 3'-triphosphate <=> 6-Pyruvoyltetrahydropterin + Triphosphate (R04286, EC 4.2.3.12). Catalysed by 6-pyruvoyltetrahydropterin/6-carboxytetrahydropterin synthase: queD.
* GTP => (8S)-3',8-Cyclo-7,8-dihydroguanosine 5'-triphosphate. GTP + S-Adenosyl-L-methionine + Reduced acceptor <=> (8S)-3',8-Cyclo-7,8-dihydroguanosine 5'-triphosphate + 5'-Deoxyadenosine + L-Methionine + Acceptor (R09394, EC 4.1.99.22). Catalysed by GTP 3',8-cyclase: moaA (QOZ81_000420).
* (8S)-3',8-Cyclo-7,8-dihydroguanosine 5'-triphosphate => Precursor Z. (8S)-3',8-Cyclo-7,8-dihydroguanosine 5'-triphosphate + H2O <=> Precursor Z + Diphosphate (R11372, EC 4.6.1.17). Catalysed by cyclic pyranopterin monophosphate synthase: moaC (QOZ81_003076).

Modules complete in this genome:
* PreQ1 biosynthesis, GTP => 7-Aminomethyl-7-deazaguanine (M00988)
